Pathway: Pyruvate metabolism - Salmonella enterica subsp. enterica serovar Typhimurium LT2
KEGG pathway stm00620
Organism: Salmonella enterica subsp. enterica serovar Typhimurium LT2 (Prokaryotes > Bacteria > Enterobacteria > Salmonella)
Genes are placed on KEGG's reference pathway by orthology. The organism may not use every step.
Class: Metabolism > Carbohydrate metabolism

Pyruvate oxidation, pyruvate => acetyl-CoA (module M00307, complete in this genome):
1) Pyruvate + Thiamin diphosphate => 2-(alpha-Hydroxyethyl)thiamine diphosphate. Pyruvate + Thiamin diphosphate <=> 2-(alpha-Hydroxyethyl)thiamine diphosphate + CO2 (R00014, EC 1.2.4.1). Catalysed by pyruvate dehydrogenase E1 component: aceE (STM0152).
2) 2-(alpha-Hydroxyethyl)thiamine diphosphate + Enzyme N6-(lipoyl)lysine <=> [Dihydrolipoyllysine-residue acetyltransferase] S-acetyldihydrolipoyllysine + Thiamin diphosphate (R03270, EC 1.2.4.1). Catalysed by pyruvate dehydrogenase E1 component: aceE.
3) [Dihydrolipoyllysine-residue acetyltransferase] S-acetyldihydrolipoyllysine <=> Acetyl-CoA + Enzyme N6-(dihydrolipoyl)lysine. Acetyl-CoA + Enzyme N6-(dihydrolipoyl)lysine <=> CoA + [Dihydrolipoyllysine-residue acetyltransferase] S-acetyldihydrolipoyllysine (R02569, EC 2.3.1.12). Catalysed by pyruvate dehydrogenase E2 component (dihydrolipoyllysine-residue acetyltransferase): aceF (STM0153).
* Alternative to steps 1-3: Pyruvate => Acetyl-CoA. Pyruvate + CoA + NAD+ <=> Acetyl-CoA + CO2 + NADH + H+ (R00209, EC 1.2.1.104). Catalysed by pyruvate dehydrogenase E1 component: aceE; dihydrolipoyl dehydrogenase: lpdA (STM0154); pyruvate dehydrogenase E2 component (dihydrolipoyllysine-residue acetyltransferase): aceF. Alternatively: 2 Reduced ferredoxin + Acetyl-CoA + CO2 + 2 H+ <=> 2 Oxidized ferredoxin + Pyruvate + CoA (R01196, EC 1.2.7.1). Catalysed by pyruvate-ferredoxin/flavodoxin oxidoreductase: nifJ (STM1651). Alternatively: Pyruvate + CoA + Oxidized flavodoxin <=> Acetyl-CoA + CO2 + Reduced flavodoxin (R10866, EC 1.2.8.1). Catalysed by pyruvate-ferredoxin/flavodoxin oxidoreductase: nifJ.
4) Enzyme N6-(dihydrolipoyl)lysine <=> Enzyme N6-(lipoyl)lysine. Enzyme N6-(dihydrolipoyl)lysine + NAD+ <=> Enzyme N6-(lipoyl)lysine + NADH + H+ (R07618, EC 1.8.1.4). Catalysed by dihydrolipoyl dehydrogenase: lpdA.

Phosphate acetyltransferase-acetate kinase pathway, acetyl-CoA => acetate (module M00579, complete in this genome):
1) Acetyl-CoA <=> Acetyl phosphate. Acetyl-CoA + Orthophosphate <=> CoA + Acetyl phosphate (R00230, EC 2.3.1.8). Catalysed by phosphotransacetylase: eutD (STM2466); phosphate acetyltransferase: pta (STM2338).
2) Acetyl phosphate <=> Acetate. ATP + Acetate <=> ADP + Acetyl phosphate (R00315, EC 2.7.2.1). Catalysed by acetate kinase: ackA (STM2337).

Further reactions:
* (S)-Malate <=> Pyruvate + CO2. (S)-Malate + NADP+ <=> Pyruvate + CO2 + NADPH + H+ (R00216, EC 1.1.1.40). Catalysed by malate dehydrogenase (oxaloacetate-decarboxylating)(NADP+): maeB (STM2472).
* Oxaloacetate <=> (S)-Malate. (S)-Malate + NAD+ <=> Oxaloacetate + NADH + H+ (R00342, EC 1.1.1.37). Catalysed by malate dehydrogenase: mdh (STM3359).
* Phosphoenolpyruvate => Pyruvate. ATP + Pyruvate <=> ADP + Phosphoenolpyruvate (R00200, EC 2.7.1.40). Catalysed by pyruvate kinase: pykF (STM1378), pykA (STM1888).
* Acetyl phosphate => Acetate. Acetyl phosphate + H2O <=> Acetate + Orthophosphate (R00317, EC 3.6.1.7). Catalysed by acylphosphatase: yccX (STM1083).
* Acetyl-CoA + Formate <=> Pyruvate. Acetyl-CoA + Formate <=> CoA + Pyruvate (R00212, EC 2.3.1.54). Catalysed by formate C-acetyltransferase: pflB (STM0973), tdcE (STM3241).
* Acetate <=> Acetyl adenylate. ATP + Acetate <=> Diphosphate + Acetyl adenylate (R00316, EC 6.2.1.1). Catalysed by acetyl-CoA synthetase: acs (STM4275).
* Acetyl adenylate <=> Acetyl-CoA. Acetyl adenylate + CoA <=> AMP + Acetyl-CoA (R00236, EC 6.2.1.1). Catalysed by acetyl-CoA synthetase: acs.
* (S)-Malate <=> Pyruvate. (S)-Malate + NAD+ <=> Pyruvate + CO2 + NADH + H+ (R00214, EC 1.1.1.38). Catalysed by malate dehydrogenase (oxaloacetate-decarboxylating): sfcA (STM1566).
* Pyruvate => Acetate. Pyruvate + Ubiquinone + H2O <=> Acetate + Ubiquinol + CO2 (R03145, EC 1.2.5.1). Catalysed by pyruvate dehydrogenase (quinone): poxB (STM0935).
* Acetyl-CoA => Malonyl-CoA. ATP + Acetyl-CoA + HCO3- <=> ADP + Orthophosphate + Malonyl-CoA (R00742, EC 6.4.1.2). Catalysed by acetyl-CoA carboxylase, biotin carboxylase subunit: accC (STM3380); acetyl-CoA carboxylase carboxyl transferase subunit alpha: accA (STM0232); acetyl-CoA carboxylase carboxyl transferase subunit beta: accD (STM2366); acetyl-CoA carboxylase biotin carboxyl carrier protein: accB (STM3379).
* Pyruvate <=> (R)-Lactate. (R)-Lactate + Quinone <=> Pyruvate + Hydroquinone (R11591, EC 1.1.5.12). Catalysed by D-lactate dehydrogenase (quinone): dld (STM2167).
* (R)-Lactate <=> Pyruvate. (R)-Lactate + NAD+ <=> Pyruvate + NADH + H+ (R00704, EC 1.1.1.28). Catalysed by D-lactate dehydrogenase (quinone): dld; D-lactate dehydrogenase: ldhA (STM1647).
* Phosphoenolpyruvate => Pyruvate. Nucleoside triphosphate + Pyruvate <=> NDP + Phosphoenolpyruvate (R02320, EC 2.7.1.40). Catalysed by pyruvate kinase: pykF, pykA.
* Oxaloacetate => Pyruvate. Oxaloacetate + 2 Sodium cation <=> Pyruvate + CO2 + 2 Sodium cation (R12212, EC 7.2.4.2). Catalysed by oxaloacetate decarboxylase (Na+ extruding) subunit alpha: STM0055, oadA (STM3352); oxaloacetate decarboxylase (Na+ extruding) subunit gamma: STM0056, dcoC (STM0766), oadG (STM3353); carboxybiotin decarboxylase: STM0054, dcoB (STM0768), oadB (STM3351).
* (S)-Malate <=> Fumarate. (S)-Malate <=> Fumarate + H2O (R01082, EC 4.2.1.2). Catalysed by fumarate hydratase D: orf70 (STM1388); fumarate hydratase, class I: fumA (STM1468), fumB (STM4300); fumarate hydratase subunit alpha: STM0762; fumarate hydratase subunit beta: STM0761; fumarate hydratase, class II: fumC (STM1469).
* Fumarate => Succinate. Quinone + Succinate <=> Hydroquinone + Fumarate (R02164, EC 1.3.5.1). Catalysed by succinate dehydrogenase flavoprotein subunit: frdA (STM4343); succinate dehydrogenase iron-sulfur subunit: frdB (STM4342); succinate dehydrogenase subunit C: frdC (STM4341).
* (S)-Lactate => Pyruvate. (S)-Lactate + 2 Ferricytochrome c <=> Pyruvate + 2 Ferrocytochrome c + 2 H+ (R00196, EC 1.1.2.3). Catalysed by L-lactate dehydrogenase (cytochrome): lldD (STM3694).
* Ethanol <=> Acetaldehyde. Ethanol + NADP+ <=> Acetaldehyde + NADPH + H+ (R00746, EC 1.1.1.2). Catalysed by alcohol/geraniol dehydrogenase (NADP+): yjgB (STM4486).
* Acetaldehyde <=> Acetyl-CoA. Acetaldehyde + CoA + NAD+ <=> Acetyl-CoA + NADH + H+ (R00228, EC 1.2.1.10). Catalysed by aldehyde dehydrogenase: eutE (STM2463); acetaldehyde dehydrogenase / alcohol dehydrogenase: adhE (STM1749).
* Acetaldehyde <=> Acetate. Acetaldehyde + NADP+ + H2O <=> Acetate + NADPH + H+ (R00711, EC 1.2.1.-). Catalysed by aldehyde dehydrogenase: aldB (STM3680).
* Ethanol <=> Acetaldehyde. Ethanol + NAD+ <=> Acetaldehyde + NADH + H+ (R00754, EC 1.1.1.1). Catalysed by alcohol dehydrogenase: STM4044; S-(hydroxymethyl)glutathione dehydrogenase / alcohol dehydrogenase: STM1627; alcohol dehydrogenase: eutG (STM2461); acetaldehyde dehydrogenase / alcohol dehydrogenase: adhE; alcohol dehydrogenase, propanol-preferring: adhP (STM1567).
* (R)-S-Lactoylglutathione => (R)-Lactate. (R)-S-Lactoylglutathione + H2O <=> Glutathione + (R)-Lactate (R01736, EC 3.1.2.6). Catalysed by hydroxyacylglutathione hydrolase: gloB (STM0261), ycbL (STM0997).
* (R)-Lactaldehyde <=> Methylglyoxal. (R)-Lactaldehyde + NAD+ <=> Methylglyoxal + NADH + H+ (R02527, EC 1.1.1.79). Catalysed by glyoxylate/hydroxypyruvate reductase: ycdW (STM1135).
* (R)-S-Lactoylglutathione <=> Methylglyoxal. (R)-S-Lactoylglutathione <=> Glutathione + Methylglyoxal (R02530, EC 4.4.1.5). Catalysed by lactoylglutathione lyase: gloA (STM1435).

Other genes on the map:
* yiaE (STM3646): bifunctional glyoxylate/hydroxypyruvate reductase [K00090; EC 1.1.1.79, 1.1.1.81, 1.1.1.215]
* [EC:4.2.1.2]

Compounds on the reference map, across all species:
Pyruvate; Acetyl-CoA; Acetate; Oxaloacetate; Succinate; Formate; Thiamin diphosphate; Phosphoenolpyruvate; Malonyl-CoA; Acetaldehyde; Fumarate; (S)-Malate; (S)-Lactate; Acetyl phosphate; (R)-Lactate; Acetoacetyl-CoA; (S)-Lactaldehyde; Ethanol; Methylglyoxal; (R)-Lactaldehyde; (R)-2-Hydroxybutane-1,2,4-tricarboxylate; (R)-2-Ethylmalate; alpha-Isopropylmalate; Acetylenedicarboxylate; (R)-S-Lactoylglutathione; 2-Hydroxyethylenedicarboxylate; 2-(alpha-Hydroxyethyl)thiamine diphosphate; Acetyl adenylate; 2-Propylmalate; Enzyme N6-(lipoyl)lysine; Enzyme N6-(dihydrolipoyl)lysine; [Dihydrolipoyllysine-residue acetyltransferase] S-acetyldihydrolipoyllysine

Modules complete in this genome:
* Phosphate acetyltransferase-acetate kinase pathway, acetyl-CoA => acetate (M00579)
* CAM (Crassulacean acid metabolism), dark (M00168)
* Pyruvate oxidation, pyruvate => acetyl-CoA (M00307)

Related pathways:
* Glycolysis / Gluconeogenesis; Citrate cycle (TCA cycle); Fatty acid biosynthesis; Alanine, aspartate and glutamate metabolism; Glycine, serine and threonine metabolism; Valine, leucine and isoleucine biosynthesis; Lysine biosynthesis; Glyoxylate and dicarboxylate metabolism; Propanoate metabolism; Butanoate metabolism; Nicotinate and nicotinamide metabolism
